De Novo Triacylglycerol Biosynthesis TG(22:1(13Z)/22:1(13Z)/22:2(13Z,16Z)) (SMP0023586, PW024461)

Organism: Homo sapiens
Category: Metabolic

Steps:
1. NADH + Dihydroxyacetone phosphate + Hydrogen Ion => NAD + Glycerol 3-phosphate; enzyme: Glycerol-3-phosphate dehydrogenase [NAD(+)], cytoplasmic (GPD1)
2. Glycerol 3-phosphate + Erucoyl-CoA => Coenzyme A + LPA(22:1(13Z)/0:0); enzyme: Glycerol-3-phosphate acyltransferase 1, mitochondrial (GPAM)
3. LPA(22:1(13Z)/0:0) + Erucoyl-CoA => Coenzyme A + PA(22:1(13Z)/22:1(13Z)); enzyme: 1-acyl-sn-glycerol-3-phosphate acyltransferase alpha (AGPAT1)
4. Water + PA(22:1(13Z)/22:1(13Z)) => DG(22:1(13Z)/22:1(13Z)/0:0) + Phosphate; enzyme: Phosphatidate phosphatase LPIN1 (LPIN1)
5. DG(22:1(13Z)/22:1(13Z)/0:0) + Docosadienoyl-CoA => Coenzyme A + TG(22:1(13Z)/22:1(13Z)/22:2(13Z,16Z)); enzyme: Diacylglycerol O-acyltransferase 1 (DGAT1)

Linked pathways:
Glycolysis via Dihydroxyacetone phosphate

Proteins:
Glycerol-3-phosphate acyltransferase 1, mitochondrial (GPAM, Q9HCL2); Glycerol-3-phosphate dehydrogenase [NAD(+)], cytoplasmic (GPD1, P21695); 1-acyl-sn-glycerol-3-phosphate acyltransferase alpha (AGPAT1, Q99943); Diacylglycerol O-acyltransferase 1 (DGAT1, O75907); Phosphatidate phosphatase LPIN1 (LPIN1, Q14693)

Metabolites:
Coenzyme A; DG(22:1(13Z)/22:1(13Z)/0:0); Dihydroxyacetone phosphate; Docosadienoyl-CoA; Erucoyl-CoA; Glycerol 3-phosphate; Hydrogen Ion; LPA(22:1(13Z)/0:0); NAD; NADH; PA(22:1(13Z)/22:1(13Z)); Phosphate; TG(22:1(13Z)/22:1(13Z)/22:2(13Z,16Z)); Water

Summary:
A triglyceride (TG, triacylglycerol, TAG, or triacylglyceride) is an ester derived from glycerol and three fatty acids. Triglycerides are the main constituents of body fat in humans and other animals, as well as vegetable fat. They are also present in the blood to enable the bidirectional transference of adipose fat and blood glucose from the liver, and are a major component of human skin oils. (Wikipedia) De novo biosynthesis of triglycerides is also known as the phosphatidic acid pathway, and it is mainly associated with the liver and adipose tissue. All membrane-localized enzymes are coloured dark green in the image. First, dihydroxyacetone phosphate (or glycerone phosphate) from glycolysis is used by the cytosolic enzyme glycerol-3-phosphate dehydrogenase [NAD(+)] to synthesize sn-glycerol 3-phosphate. Second, the mitochondrial outer membrane enzyme glycerol-3-phosphate acyltransferase esterifies an acyl-group to the sn-1 position of sn-glycerol 3-phosphate to form 1-acyl-sn-glycerol 3-phosphate (lysophosphatidic acid or LPA). The next three steps are localized to the endoplasmic reticulum membrane. The enzyme 1-acyl-sn-glycerol-3-phosphate acyltransferase converts LPA into phosphatidic acid (1,2-diacyl-sn-glycerol 3-phosphate) by esterifying an acyl-group to the sn-2 position of the glycerol backbone. Next, magnesium-dependent phosphatidate phosphatase catalyzes the conversion of phosphatidic acid into diacylglycerol. Last, the enzyme diacylglycerol O-acyltransferase synthesizes triacylglycerol from diacylglycerol and a fatty acyl-CoA.

References:
PMID 18238778, PMID 21873652, PMID 16214399, PMID 8944226, PMID 24549054, PMID 7772607, PMID 14702039, PMID 17974005